Faecalibacterium_prausnitzii (ChildrenGutMicrobialGEMs): Riboflavin metabolism
Organism: Faecalibacterium prausnitzii
9 reactions.

reaction | equation | compartment | EC | gene rule | PMID
rxn02474: 5-amino-6-(5-phosphoribitylamino)uracil:NADP+ 1'-oxidoreductase | NADP + 5-Amino-6--5-phosphoribitylaminouracil <=> H+ + NADPH + 5-Amino-6--5-phosphoribosylaminouracil | cytosol | 1.1.1.193 | - | -
rxn00300: GTP 7,8-8,9-dihydrolase (pyrophosphate-forming) | 3 H2O + GTP => PPi + H+ + Formate + 2,5-Diamino-6-(5'-phosphoribosylamino)-4-pyrimidineone | cytosol | 3.5.4.25 | - | -
rxn02475: 2,5-Diamino-6-hydroxy-4-(5-phosphoribosylamino)-pyrimidine | H+ + H2O + 2,5-Diamino-6-(5'-phosphoribosylamino)-4-pyrimidineone => NH3 + 5-Amino-6--5-phosphoribosylaminouracil | cytosol | 3.5.4.26 | - | -
rxn05040: 3,4-Dihydroxy-2-butanone 4-phosphate synthase | D-Ribulose5-phosphate => H+ + Formate + 3-4-dihydroxy-2-butanone4-phosphate | cytosol | 4.1.99.12 | - | -
rxn03080: 6,7-Dimethyl-8-(1-D-ribityl)lumazine:6,7-dimethyl-8-(1-D-ribityl) | 4--1-D-Ribitylamino-5-aminouracil + 3-4-dihydroxy-2-butanone4-phosphate <=> H+ + 2 H2O + Phosphate + 6-7-Dimethyl-8--1-D-ribityllumazine | cytosol | 2.5.1.78 | - | -
rxn00048: 6,7-Dimethyl-8-(1-D-ribityl)lumazine:6,7-dimethyl-8-(1-D-ribityl) | 2 6-7-Dimethyl-8--1-D-ribityllumazine => 4--1-D-Ribitylamino-5-aminouracil + Riboflavin | cytosol | 2.5.1.9 | - | -
rxn00392: ATP:riboflavin 5'-phosphotransferase | ATP + Riboflavin <=> ADP + FMN | cytosol | 2.7.1.26 | - | -
rxn00122: ATP:FMN adenylyltransferase | ATP + FMN => PPi + FAD | cytosol | 2.7.7.2 | - | -
rxn05039: pyrimidine phosphatase | H2O + 5-Amino-6--5-phosphoribitylaminouracil => H+ + Phosphate + 4--1-D-Ribitylamino-5-aminouracil | cytosol | 3.1.3.- | unknown gene | -